Sulfur cycle - Sinorhizobium meliloti GR4
KEGG pathway smeg01320
Organism: Sinorhizobium meliloti GR4 (Prokaryotes > Bacteria > Alphaproteobacteria > Sinorhizobium)
Derived from the reference map by orthology, which does not show that the pathway is active here.
Class: Pathway map

Assimilatory sulfate reduction, sulfate => H2S (module M00176, partly present)
1) Sulfate => Adenylyl sulfate. ATP + Sulfate <=> Diphosphate + Adenylyl sulfate (R00529, EC 2.7.7.4). Catalysed by bifunctional enzyme CysN/CysC: C770_GR4pC1009, C770_GR4pD0848; sulfate adenylyltransferase subunit 1: C770_GR4Chr0944; sulfate adenylyltransferase subunit 2: C770_GR4Chr0945, C770_GR4pC1010, C770_GR4pD0849.
2) Adenylyl sulfate => 3'-Phosphoadenylyl sulfate. ATP + Adenylyl sulfate <=> ADP + 3'-Phosphoadenylyl sulfate (R00509, EC 2.7.1.25). Catalysed by bifunctional enzyme CysN/CysC: C770_GR4pC1009, C770_GR4pD0848.
3) 3'-Phosphoadenylyl sulfate => Sulfite. Thioredoxin + 3'-Phosphoadenylyl sulfate <=> Thioredoxin disulfide + Sulfite + Adenosine 3',5'-bisphosphate (R02021, EC 1.8.4.8). Catalysed by phosphoadenosine phosphosulfate reductase: C770_GR4Chr0946.
4) Sulfite => Hydrogen sulfide. Hydrogen sulfide + 3 NADP+ + 3 H2O <=> Sulfite + 3 NADPH + 3 H+ (R00858, EC 1.8.1.2). Catalysed by sulfite reductase (NADPH) hemoprotein beta-component: C770_GR4Chr1490.

Further reactions
  Thiosulfate => Sulfate. Thiosulfate + 5 H2O + 8 Ferricytochrome c <=> 2 Sulfate + 8 Ferrocytochrome c + 10 H+ (R10151). Catalysed by sulfur-oxidizing protein SoxY: C770_GR4pD1422.
  Hydrogen sulfide => L-Cysteine. O-Acetyl-L-serine + Hydrogen sulfide <=> L-Cysteine + Acetate (R00897, EC 2.5.1.47). Catalysed by cysteine synthase: C770_GR4Chr0348, C770_GR4Chr1656.

Modules complete in this genome
  Cysteine biosynthesis, serine => cysteine (M00021)
